Metabolic pathways - Polyangium aurulentum (part 8 of 8)
KEGG pathway pauu01100
Organism: Polyangium aurulentum (Prokaryotes > Bacteria > Myxococcota > Polyangium)
Projected from a reference pathway through KEGG orthologs, so not all of it need apply to this organism.

Further reactions
D-Glucose 6-phosphate <=> D-Glucose. ATP + D-Glucose <=> ADP + D-Glucose 6-phosphate (R00299, EC 2.7.1.2). Catalysed by glucokinase: E8A73_043715; glucokinase: E8A73_016755.
D-Glucose 6-phosphate <=> D-Fructose 6-phosphate (R00771, EC 5.3.1.9). Catalysed by glucose-6-phosphate isomerase: E8A73_024365.
D-Glucose 6-phosphate <=> 1D-myo-Inositol 3-phosphate (R07324, EC 5.5.1.4). Catalysed by myo-inositol-1-phosphate synthase: E8A73_025985.
Glutathione <=> Cys-Gly. Glutathione + H2O <=> Cys-Gly + L-Glutamate (R00494, EC 3.4.19.13). Catalysed by gamma-glutamyltranspeptidase / glutathione hydrolase: ggt (E8A73_011340), ggt (E8A73_012550), ggt (E8A73_037250).
Cys-Gly <=> Glycine + L-Cysteine. Cys-Gly + H2O <=> L-Cysteine + Glycine (R00899, EC 3.4.11.1, 3.4.11.2). Catalysed by leucyl aminopeptidase: E8A73_001770, E8A73_042210; aminopeptidase N: E8A73_014345, E8A73_039660.
Glutathione <=> (5-L-Glutamyl)-L-amino acid. Glutathione + L-Amino acid <=> Cys-Gly + (5-L-Glutamyl)-L-amino acid (R01262, EC 2.3.2.2). Catalysed by gamma-glutamyltranspeptidase / glutathione hydrolase: ggt.
Glutathione <=> R-S-Glutathione. RX + Glutathione <=> Halide + R-S-Glutathione (R03522, EC 2.5.1.18). Catalysed by glutathione S-transferase: E8A73_000970, E8A73_001915, gstA (E8A73_004955), E8A73_006205, E8A73_007555, E8A73_008555, E8A73_009150, E8A73_009680, yfcF (E8A73_011895), E8A73_018995, E8A73_022870, E8A73_025095, E8A73_028690, E8A73_032330, E8A73_036935, E8A73_037570, E8A73_037625, E8A73_038815, E8A73_038855, E8A73_040610.
R-S-Glutathione <=> R-S-Cysteinylglycine. R-S-Glutathione + H2O <=> R-S-Cysteinylglycine + L-Glutamate (R03916, EC 2.3.2.2). Catalysed by gamma-glutamyltranspeptidase / glutathione hydrolase: ggt.
R-S-Cysteinylglycine <=> S-Substituted L-cysteine. R-S-Cysteinylglycine + H2O <=> S-Substituted L-cysteine + Glycine (R04951, EC 3.4.11.1, 3.4.11.2). Catalysed by leucyl aminopeptidase: E8A73_001770, E8A73_042210; aminopeptidase N: E8A73_014345, E8A73_039660.
Glutathione disulfide <=> Glutathione. 2 Glutathione + NADP+ <=> Glutathione disulfide + NADPH + H+ (R00115, EC 1.8.1.7). Catalysed by glutathione reductase (NADPH): gor (E8A73_010785).
Glutathione <=> 5-Oxoproline + Cys-Gly. Glutathione <=> Cys-Gly + 5-Oxoproline (R11861, EC 4.3.2.7). Catalysed by glutathione-specific gamma-glutamylcyclotransferase: E8A73_026795.
Glutathione disulfide <=> Glutathione. Hydrogen peroxide + 2 Glutathione <=> Glutathione disulfide + 2 H2O (R00274, EC 1.11.1.9). Catalysed by glutathione peroxidase: E8A73_036360.
Nitroalkane <=> Nitrite. Ethylnitronate + Oxygen + Reduced FMN <=> Acetaldehyde + Nitrite + FMN + H2O (R00025, EC 1.13.12.16). Catalysed by nitronate monooxygenase: E8A73_004660, E8A73_022625.
Peptide <=> L-Proline. Peptide + H2O <=> L-Proline + Peptide (R00135, EC 3.4.11.5). Catalysed by proline iminopeptidase: E8A73_008675, pip (E8A73_020385), pip (E8A73_025850).
4-Hydroxy-2-oxoglutarate <=> Glyoxylate. 4-Hydroxy-2-oxoglutarate <=> Pyruvate + Glyoxylate (R00470, EC 4.1.3.42). Catalysed by 2-dehydro-3-deoxyphosphogluconate aldolase / (4S)-4-hydroxy-2-oxoglutarate aldolase: eda.
L-Asparagine <=> L-Aspartate. L-Asparagine + H2O <=> L-Aspartate + Ammonia (R00485, EC 3.5.1.1). Catalysed by L-asparaginase: E8A73_012025; L-asparaginase / beta-aspartyl-peptidase: E8A73_033745, E8A73_043840, E8A73_047775.
L-Asparagine <=> L-Aspartate. ATP + L-Aspartate + L-Glutamine + H2O <=> AMP + Diphosphate + L-Asparagine + L-Glutamate (R00578, EC 6.3.5.4). Catalysed by asparagine synthase (glutamine-hydrolysing): asnB (E8A73_018805), E8A73_029510.
ITP <=> IMP. ITP + H2O <=> IMP + Diphosphate (R00720, EC 3.6.1.66). Catalysed by XTP/dITP diphosphohydrolase: rdgB; nucleoside triphosphate diphosphatase: mazG.
ITP <=> IDP. ATP + IDP <=> ADP + ITP (R00722, EC 2.7.4.6). Catalysed by nucleoside-diphosphate kinase: ndk.
Ethanol <=> Acetaldehyde. Ethanol + NADP+ <=> Acetaldehyde + NADPH + H+ (R00746, EC 1.1.1.2). Catalysed by alcohol dehydrogenase (NADP+): E8A73_004625.
Ethanol <=> Acetaldehyde. Ethanol + NAD+ <=> Acetaldehyde + NADH + H+ (R00754, EC 1.1.1.1). Catalysed by alcohol dehydrogenase: E8A73_036355; S-(hydroxymethyl)glutathione dehydrogenase / alcohol dehydrogenase: E8A73_024920; alcohol dehydrogenase, propanol-preferring: E8A73_046195.
Dolichyl phosphate D-mannose <=> GDP-mannose + Dolichyl phosphate. GDP-mannose + Dolichyl phosphate <=> GDP + Dolichyl phosphate D-mannose (R01009, EC 2.4.1.83). Catalysed by dolichol-phosphate mannosyltransferase: E8A73_018870.
D-Ribose <=> D-Ribose 5-phosphate. ATP + D-Ribose <=> ADP + D-Ribose 5-phosphate (R01051, EC 2.7.1.15). Catalysed by ribokinase: E8A73_046945.
Cob(I)alamin <=> Cobamide coenzyme. ATP + Cob(I)alamin <=> Triphosphate + Cobamide coenzyme (R01492, EC 2.5.1.17). Catalysed by cob(I)alamin adenosyltransferase: E8A73_034580.
Deoxycytidine <=> dCMP. dCMP + H2O <=> Deoxycytidine + Orthophosphate (R01664, EC 3.1.3.5). Catalysed by 5'-nucleotidase: E8A73_012070; 5'/3'-nucleotidase: surE; 5'-nucleotidase / UDP-sugar diphosphatase: E8A73_023925.
Deoxycytidine <=> dCMP. ATP + Deoxycytidine <=> ADP + dCMP (R01666, EC 2.7.1.74). Catalysed by deoxyadenosine/deoxycytidine kinase: E8A73_016975.
Pyridoxal <=> Pyridoxine. Pyridoxine + NADP+ <=> Pyridoxal + NADPH + H+ (R01708, EC 1.1.1.65). Catalysed by pyridoxine 4-dehydrogenase: E8A73_046835.
Pyridoxal <=> Pyridoxamine. Pyridoxamine + H2O + Oxygen <=> Pyridoxal + Ammonia + Hydrogen peroxide (R01710, EC 1.4.3.5). Catalysed by pyridoxamine 5'-phosphate oxidase: pdxH, E8A73_045900.
Pyridoxal <=> Pyridoxine. Pyridoxine + Oxygen <=> Pyridoxal + Hydrogen peroxide (R01711, EC 1.4.3.5). Catalysed by pyridoxamine 5'-phosphate oxidase: pdxH, E8A73_045900.
(R)-S-Lactoylglutathione <=> (R)-Lactate. (R)-S-Lactoylglutathione + H2O <=> Glutathione + (R)-Lactate (R01736, EC 3.1.2.6). Catalysed by hydroxyacylglutathione hydrolase: gloB (E8A73_007625), E8A73_037810.
O-Acetyl-L-homoserine <=> L-Homocysteine. O-Acetyl-L-homoserine + Thiosulfate + Thioredoxin + H+ <=> L-Homocysteine + Sulfite + Thioredoxin disulfide + Acetate (R02026). Catalysed by cystathionine gamma-synthase: E8A73_006835.
Imidazole-4-acetaldehyde <=> Imidazole-4-acetate. Imidazole-4-acetaldehyde + NAD+ + H2O <=> Imidazole-4-acetate + NADH + H+ (R04065, EC 1.2.1.3). Catalysed by aldehyde dehydrogenase (NAD+): E8A73_027905, E8A73_030285.
N-Methylhistamine <=> Methylimidazole acetaldehyde. N-Methylhistamine + H2O + Oxygen <=> Methylimidazole acetaldehyde + Ammonia + Hydrogen peroxide (R04674, EC 1.4.3.4). Catalysed by monoamine oxidase: E8A73_004835, E8A73_006990.
Nicotinamide-beta-riboside <=> Nicotinamide. Nicotinamide-beta-riboside + Orthophosphate <=> Nicotinamide + alpha-D-Ribose 1-phosphate (R02294, EC 2.4.2.1). Catalysed by purine-nucleoside phosphorylase: E8A73_047460.
Nicotinamide-beta-riboside <=> Nicotinamide D-ribonucleotide. Nicotinamide D-ribonucleotide + H2O <=> Nicotinamide-beta-riboside + Orthophosphate (R02323, EC 3.1.3.5). Catalysed by 5'-nucleotidase: E8A73_012070; 5'/3'-nucleotidase: surE; 5'-nucleotidase / UDP-sugar diphosphatase: E8A73_023925.
Nicotinamide D-ribonucleotide <=> NAD+. NAD+ + H2O <=> AMP + Nicotinamide D-ribonucleotide (R00103, EC 3.6.1.22, 3.6.1.9). Catalysed by NAD+ diphosphatase: nudC; nucleoside triphosphate diphosphatase: mazG.
Nicotinamide D-ribonucleotide <=> NAD+. ATP + Nicotinamide D-ribonucleotide <=> Diphosphate + NAD+ (R00137, EC 2.7.7.18). Catalysed by nicotinate-nucleotide adenylyltransferase: E8A73_026730.
Deoxycytidine <=> Deoxyuridine. Deoxycytidine + H2O <=> Deoxyuridine + Ammonia (R02485, EC 3.5.4.5). Catalysed by cytidine deaminase: E8A73_047465.
Deoxyuridine <=> dUMP. ATP + Deoxyuridine <=> ADP + dUMP (R02099, EC 2.7.1.21). Catalysed by thymidine kinase: E8A73_014145.
Deoxyuridine <=> dUMP. dUMP + H2O <=> Deoxyuridine + Orthophosphate (R02102, EC 3.1.3.5). Catalysed by 5'-nucleotidase: E8A73_012070; 5'/3'-nucleotidase: surE; 5'-nucleotidase / UDP-sugar diphosphatase: E8A73_023925.
Deoxyuridine <=> Uracil. Deoxyuridine + Orthophosphate <=> Uracil + 2-Deoxy-D-ribose 1-phosphate (R02484, EC 2.4.2.2, 2.4.2.1). Catalysed by pyrimidine-nucleoside phosphorylase: E8A73_026630; purine-nucleoside phosphorylase: E8A73_047460.
(R)-S-Lactoylglutathione <=> Methylglyoxal. (R)-S-Lactoylglutathione <=> Glutathione + Methylglyoxal (R02530, EC 4.4.1.5). Catalysed by lactoylglutathione lyase: E8A73_004120, gloA (E8A73_025305).
beta-D-Fructose 6-phosphate <=> alpha-D-Glucose 6-phosphate. alpha-D-Glucose 6-phosphate <=> beta-D-Fructose 6-phosphate (R02740, EC 5.3.1.9). Catalysed by glucose-6-phosphate isomerase: E8A73_024365.
2-Deoxy-D-ribose 5-phosphate <=> D-Glyceraldehyde 3-phosphate. 2-Deoxy-D-ribose 5-phosphate <=> D-Glyceraldehyde 3-phosphate + Acetaldehyde (R01066, EC 4.1.2.4). Catalysed by deoxyribose-phosphate aldolase: E8A73_026550, deoC (E8A73_030280).
2-Deoxy-D-ribose 5-phosphate <=> Deoxyribose. 2-Deoxy-D-ribose 5-phosphate + ADP <=> Deoxyribose + ATP (R02750, EC 2.7.1.15). Catalysed by ribokinase: E8A73_046945.
3-Oxoacyl-[acyl-carrier protein] <=> (3R)-3-Hydroxyacyl-[acyl-carrier protein]. (3R)-3-Hydroxyacyl-[acyl-carrier protein] + NADP+ <=> 3-Oxoacyl-[acyl-carrier protein] + NADPH + H+ (R02767, EC 1.1.1.100). Catalysed by 3-oxoacyl-[acyl-carrier protein] reductase: E8A73_001185, fabG, E8A73_001310, E8A73_002860, E8A73_005955, E8A73_020050, E8A73_024025, E8A73_024035, E8A73_044735.
(3R)-3-Hydroxyacyl-[acyl-carrier protein] <=> trans-2,3-Dehydroacyl-[acyl-carrier protein]. (3R)-3-Hydroxyacyl-[acyl-carrier protein] <=> trans-2,3-Dehydroacyl-[acyl-carrier protein] + H2O (R10208, EC 4.2.1.59). Catalysed by 3-hydroxyacyl-[acyl-carrier-protein] dehydratase: E8A73_001195, E8A73_024775, fabZ.
UDP-N-acetylmuramoyl-L-alanine <=> UDP-N-acetylmuramoyl-L-alanyl-D-glutamate. ATP + UDP-N-acetylmuramoyl-L-alanine + D-Glutamate <=> ADP + Orthophosphate + UDP-N-acetylmuramoyl-L-alanyl-D-glutamate (R02783, EC 6.3.2.9). Catalysed by UDP-N-acetylmuramoylalanine--D-glutamate ligase: murD (E8A73_005870).
UDP-N-acetylmuramoyl-L-alanyl-gamma-D-glutamyl-L-lysine <=> UDPMurNAc(oyl-L-Ala-D-gamma-Glu-L-Lys-D-Ala-D-Ala). ATP + UDP-N-acetylmuramoyl-L-alanyl-gamma-D-glutamyl-L-lysine + D-Alanyl-D-alanine <=> ADP + Orthophosphate + UDPMurNAc(oyl-L-Ala-D-gamma-Glu-L-Lys-D-Ala-D-Ala) (R04573, EC 6.3.2.10). Catalysed by UDP-N-acetylmuramoyl-tripeptide--D-alanyl-D-alanine ligase: murF.
UDPMurNAc(oyl-L-Ala-D-gamma-Glu-L-Lys-D-Ala-D-Ala) <=> MurAc(oyl-L-Ala-D-gamma-Glu-L-Lys-D-Ala-D-Ala)-diphospho-undecaprenol. UDPMurNAc(oyl-L-Ala-D-gamma-Glu-L-Lys-D-Ala-D-Ala) + di-trans,poly-cis-Undecaprenyl phosphate <=> UMP + MurAc(oyl-L-Ala-D-gamma-Glu-L-Lys-D-Ala-D-Ala)-diphospho-undecaprenol (R05629, EC 2.7.8.13). Catalysed by phospho-N-acetylmuramoyl-pentapeptide-transferase: mraY.
MurAc(oyl-L-Ala-D-gamma-Glu-L-Lys-D-Ala-D-Ala)-diphospho-undecaprenol <=> Undecaprenyl-diphospho-N-acetylmuramoyl-(N-acetylglucosamine)-L-alanyl-gamma-D-glutamyl-L-lysyl-D-alanyl-D-alanine. MurAc(oyl-L-Ala-D-gamma-Glu-L-Lys-D-Ala-D-Ala)-diphospho-undecaprenol + UDP-N-acetyl-alpha-D-glucosamine <=> Undecaprenyl-diphospho-N-acetylmuramoyl-(N-acetylglucosamine)-L-alanyl-gamma-D-glutamyl-L-lysyl-D-alanyl-D-alanine + UDP (R05662, EC 2.4.1.227). Catalysed by UDP-N-acetylglucosamine--N-acetylmuramyl-(pentapeptide) pyrophosphoryl-undecaprenol N-acetylglucosamine transferase: murG.
XTP <=> Xanthosine 5'-phosphate. XTP + H2O <=> Xanthosine 5'-phosphate + Diphosphate (R02720, EC 3.6.1.66). Catalysed by XTP/dITP diphosphohydrolase: rdgB.
5-Hydroxyindoleacetaldehyde <=> Serotonin. Serotonin + H2O + Oxygen <=> 5-Hydroxyindoleacetaldehyde + Ammonia + Hydrogen peroxide (R02908, EC 1.4.3.4). Catalysed by monoamine oxidase: E8A73_004835, E8A73_006990.
Pantetheine <=> Pantetheine 4'-phosphate. ATP + Pantetheine <=> ADP + Pantetheine 4'-phosphate (R02971, EC 2.7.1.33). Catalysed by type III pantothenate kinase: E8A73_000960; type II pantothenate kinase: E8A73_029195.
UDP-N-acetylmuramoyl-L-alanine <=> UDP-N-acetylmuramate. ATP + UDP-N-acetylmuramate + L-Alanine <=> ADP + Orthophosphate + UDP-N-acetylmuramoyl-L-alanine (R03193, EC 6.3.2.8). Catalysed by UDP-N-acetylmuramate--alanine ligase: murC (E8A73_005855).
O-Acetyl-L-homoserine <=> L-Cystathionine. O-Acetyl-L-homoserine + L-Cysteine <=> L-Cystathionine + Acetate (R03217, EC 2.5.1.48). Catalysed by cystathionine gamma-synthase: E8A73_006835.
4-Trimethylammoniobutanal <=> 4-Trimethylammoniobutanoate. 4-Trimethylammoniobutanal + NAD+ + H2O <=> 4-Trimethylammoniobutanoate + NADH + H+ (R03283, EC 1.2.1.3). Catalysed by aldehyde dehydrogenase (NAD+): E8A73_027905, E8A73_030285.
3-Hydroxyphenylacetate <=> 3,4-Dihydroxyphenylacetate. 3-Hydroxyphenylacetate + Oxygen + NADH + H+ <=> 3,4-Dihydroxyphenylacetate + NAD+ + H2O (R03299, EC 1.14.14.9). Catalysed by 4-hydroxyphenylacetate 3-monooxygenase: E8A73_016385.
2-Carboxy-2,5-dihydro-5-oxofuran-2-acetate <=> 2-Oxo-2,3-dihydrofuran-5-acetate. 2-Carboxy-2,5-dihydro-5-oxofuran-2-acetate <=> 2-Oxo-2,3-dihydrofuran-5-acetate + CO2 (R03470, EC 4.1.1.44). Catalysed by 4-carboxymuconolactone decarboxylase: E8A73_001615.
2',3'-Cyclic AMP <=> 3'-AMP. 2',3'-Cyclic AMP + H2O <=> 3'-AMP (R03537, EC 3.1.4.16). Catalysed by 2',3'-cyclic-nucleotide 2'-phosphodiesterase / 3'-nucleotidase: E8A73_037060.
3'-AMP <=> Adenosine. 3'-AMP + H2O <=> Adenosine + Orthophosphate (R01562, EC 3.1.3.6). Catalysed by 2',3'-cyclic-nucleotide 2'-phosphodiesterase / 3'-nucleotidase: E8A73_037060; 5'/3'-nucleotidase: surE.
2',3'-Cyclic UMP <=> 3'-UMP. 2',3'-Cyclic UMP + H2O <=> 3'-UMP (R03538, EC 3.1.4.16). Catalysed by 2',3'-cyclic-nucleotide 2'-phosphodiesterase / 3'-nucleotidase: E8A73_037060.
3'-UMP <=> Uridine. 3'-UMP + H2O <=> Uridine + Orthophosphate (R01877, EC 3.1.3.6). Catalysed by 2',3'-cyclic-nucleotide 2'-phosphodiesterase / 3'-nucleotidase: E8A73_037060; 5'/3'-nucleotidase: surE.
Carbamate <=> Carbamoyl phosphate. ATP + Carbamate <=> ADP + Carbamoyl phosphate (R01395, EC 6.3.5.5). Catalysed by carbamoyl-phosphate synthase large subunit: carB; carbamoyl-phosphate synthase small subunit: carA.
Hydrogen selenide <=> Selenophosphoric acid. ATP + Hydrogen selenide + H2O <=> AMP + Selenophosphoric acid + Orthophosphate (R03595, EC 2.7.9.3). Catalysed by selenide, water dikinase: selD (E8A73_016950).
Selenophosphoric acid <=> L-Selenocysteinyl-tRNA(Sec). L-Seryl-tRNA(Sec) + Selenophosphoric acid <=> L-Selenocysteinyl-tRNA(Sec) + Orthophosphate (R08219, EC 2.9.1.1). Catalysed by L-seryl-tRNA(Ser) seleniumtransferase: selA (E8A73_042875).
Glutaminyl-tRNA <=> L-Glutamine. ATP + L-Glutamine + tRNA(Gln) <=> AMP + Diphosphate + Glutaminyl-tRNA (R03652, EC 6.1.1.18). Catalysed by glutaminyl-tRNA synthetase: E8A73_022945, E8A73_036405.
Aminoacetone <=> Methylglyoxal. Aminoacetone + H2O + Oxygen <=> Methylglyoxal + Ammonia + Hydrogen peroxide (R02529, EC 1.4.3.4). Catalysed by monoamine oxidase: E8A73_004835, E8A73_006990.
Phylloquinone <=> Phylloquinol. Phylloquinone + NADH + H+ <=> Phylloquinol + NAD+ (R03816, EC 1.6.5.2). Catalysed by NAD(P)H dehydrogenase (quinone): wrbA.
Glutaminyl-tRNA <=> L-Glutamyl-tRNA(Gln). Glutaminyl-tRNA + L-Glutamate + Orthophosphate + ADP <=> L-Glutamyl-tRNA(Gln) + L-Glutamine + ATP + H2O (R03905, EC 6.3.5.7). Catalysed by aspartyl-tRNA(Asn)/glutamyl-tRNA(Gln) amidotransferase subunit A: E8A73_001545, gatA (E8A73_026390); aspartyl-tRNA(Asn)/glutamyl-tRNA(Gln) amidotransferase subunit B: gatB (E8A73_015125); aspartyl-tRNA(Asn)/glutamyl-tRNA(Gln) amidotransferase subunit C: gatC (E8A73_026395).
2',3'-Cyclic CMP <=> 3'-CMP. 2',3'-Cyclic CMP + H2O <=> 3'-CMP (R03929, EC 3.1.4.16). Catalysed by 2',3'-cyclic-nucleotide 2'-phosphodiesterase / 3'-nucleotidase: E8A73_037060.
3'-CMP <=> Cytidine. 3'-CMP + H2O <=> Cytidine + Orthophosphate (R02370, EC 3.1.3.6). Catalysed by 2',3'-cyclic-nucleotide 2'-phosphodiesterase / 3'-nucleotidase: E8A73_037060; 5'/3'-nucleotidase: surE.
alpha-D-Galactosyl-(1->4)-beta-D-galactosyl-(1->4)-beta-D-glucosyl-(1<->1)-ceramide <=> Lactosylceramide. alpha-D-Galactosyl-(1->4)-beta-D-galactosyl-(1->4)-beta-D-glucosyl-(1<->1)-ceramide + H2O <=> D-Galactose + Lactosylceramide (R03618, EC 3.2.1.22). Catalysed by alpha-galactosidase: E8A73_047770.
2-Methylbut-2-enoyl-CoA <=> (S)-2-Methylbutanoyl-CoA. (S)-2-Methylbutanoyl-CoA + Acceptor <=> 2-Methylbut-2-enoyl-CoA + Reduced acceptor (R03172, EC 1.3.8.1, 1.3.8.7). Catalysed by butyryl-CoA dehydrogenase: E8A73_046780, E8A73_046795; acyl-CoA dehydrogenase: E8A73_027670, E8A73_039595, E8A73_043820.
O-1-Alk-1-enyl-2-acyl-sn-glycero-3-phosphoethanolamine <=> 1-Alkenyl-2-acylglycerol. O-1-Alk-1-enyl-2-acyl-sn-glycero-3-phosphoethanolamine + H2O <=> 1-Alkenyl-2-acylglycerol + Ethanolamine phosphate (R07381, EC 3.1.4.3). Catalysed by phospholipase C: E8A73_006265, E8A73_021745, E8A73_028810, E8A73_045205.
O-1-Alk-1-enyl-2-acyl-sn-glycero-3-phosphoethanolamine <=> 2-Acyl-1-(1-alkenyl)-sn-glycero-3-phosphate. O-1-Alk-1-enyl-2-acyl-sn-glycero-3-phosphoethanolamine + H2O <=> 2-Acyl-1-(1-alkenyl)-sn-glycero-3-phosphate + Ethanolamine (R07385, EC 3.1.4.4). Catalysed by phospholipase D1/2: E8A73_004970.
GM3 <=> Lactosylceramide. Lactosylceramide + N-Acetylneuraminate <=> GM3 + H2O (R03491, EC 3.2.1.18). Catalysed by sialidase-1: E8A73_022135.
Phenylpropanoate <=> cis-3-(Carboxy-ethyl)-3,5-cyclo-hexadiene-1,2-diol. Phenylpropanoate + Oxygen + NADH + H+ <=> cis-3-(Carboxy-ethyl)-3,5-cyclo-hexadiene-1,2-diol + NAD+ (R06782, EC 1.14.12.19). Catalysed by 3-phenylpropionate/trans-cinnamate dioxygenase ferredoxin reductase component: E8A73_003885.
5-Hydroxyindoleacetaldehyde <=> 5-Hydroxyindoleacetate. 5-Hydroxyindoleacetaldehyde + NAD+ + H2O <=> 5-Hydroxyindoleacetate + H+ + NADH (R04903, EC 1.2.1.3). Catalysed by aldehyde dehydrogenase (NAD+): E8A73_027905, E8A73_030285.
5-Hydroxykynurenamine <=> 4,6-Dihydroxyquinoline. 5-Hydroxykynurenamine + H2O + Oxygen <=> 4,6-Dihydroxyquinoline + Ammonia + Hydrogen peroxide + H2O (R04908, EC 1.4.3.4). Catalysed by monoamine oxidase: E8A73_004835, E8A73_006990.
5-Hydroxykynurenamine <=> 5-Hydroxykynurenine. 5-Hydroxykynurenamine + CO2 <=> 5-Hydroxykynurenine (R04909, EC 4.1.1.28). Catalysed by aromatic-L-amino-acid/L-tryptophan decarboxylase: E8A73_029375.
Se-Methyl-L-selenocysteine <=> Methaneselenol. Se-Methyl-L-selenocysteine + H2O <=> Pyruvate + Ammonia + Methaneselenol (R09366, EC 4.4.1.1). Catalysed by cystathionine gamma-lyase: E8A73_024300, E8A73_040800.
L-Selenocysteine <=> L-Selenocystathionine. O-Phosphorylhomoserine + L-Selenocysteine <=> L-Selenocystathionine + Orthophosphate (R04944, EC 2.5.1.48). Catalysed by cystathionine gamma-synthase: E8A73_006835.
Selenohomocysteine <=> L-Selenomethionine. Selenohomocysteine + 5-Methyltetrahydropteroyltri-L-glutamate <=> L-Selenomethionine + Tetrahydropteroyltri-L-glutamate (R09365, EC 2.1.1.13). Catalysed by 5-methyltetrahydrofolate--homocysteine methyltransferase: E8A73_002315; methionine synthase / methylenetetrahydrofolate reductase (NADH): E8A73_016290.
L-Selenomethionine <=> Methaneselenol. L-Selenomethionine + H2O <=> Methaneselenol + Ammonia + 2-Oxobutanoate (R04770, EC 4.4.1.1). Catalysed by cystathionine gamma-lyase: E8A73_024300, E8A73_040800.
L-Selenomethionine <=> Selenomethionyl-tRNA(Met). ATP + L-Selenomethionine + tRNA(Met) <=> AMP + Diphosphate + Selenomethionyl-tRNA(Met) (R04773, EC 6.1.1.10). Catalysed by methionyl-tRNA synthetase: metG (E8A73_028515).
L-Selenocysteine <=> L-Selenocystathionine. O-Succinyl-L-homoserine + L-Selenocysteine <=> L-Selenocystathionine + Succinate (R04946, EC 2.5.1.48). Catalysed by cystathionine gamma-synthase: E8A73_006835.
2',3'-Cyclic GMP <=> Guanosine 3'-phosphate. 2',3'-Cyclic GMP + H2O <=> Guanosine 3'-phosphate (R05135, EC 3.1.4.16). Catalysed by 2',3'-cyclic-nucleotide 2'-phosphodiesterase / 3'-nucleotidase: E8A73_037060.
Guanosine 3'-phosphate <=> Guanosine. Guanosine 3'-phosphate + H2O <=> Guanosine + Orthophosphate (R02148, EC 3.1.3.6). Catalysed by 2',3'-cyclic-nucleotide 2'-phosphodiesterase / 3'-nucleotidase: E8A73_037060; 5'/3'-nucleotidase: surE.
trans-3-Chloroacrylic acid <=> trans-3-Chloroallyl aldehyde. trans-3-Chloroallyl aldehyde + H2O <=> trans-3-Chloroacrylic acid + 2 H+ (R05237, EC 1.2.1.3). Catalysed by aldehyde dehydrogenase (NAD+): E8A73_027905, E8A73_030285.
trans-3-Chloroallyl aldehyde <=> trans-3-Chloro-2-propene-1-ol. trans-3-Chloro-2-propene-1-ol + NAD+ <=> trans-3-Chloroallyl aldehyde + NADH + H+ (R05233, EC 1.1.1.1). Catalysed by alcohol dehydrogenase: E8A73_036355; S-(hydroxymethyl)glutathione dehydrogenase / alcohol dehydrogenase: E8A73_024920; alcohol dehydrogenase, propanol-preferring: E8A73_046195.
cis-3-Chloroacrylic acid <=> cis-3-Chloroallyl aldehyde. cis-3-Chloroallyl aldehyde + H2O <=> cis-3-Chloroacrylic acid + 2 H+ (R05238, EC 1.2.1.3). Catalysed by aldehyde dehydrogenase (NAD+): E8A73_027905, E8A73_030285.
cis-3-Chloroallyl aldehyde <=> cis-3-Chloro-2-propene-1-ol. cis-3-Chloro-2-propene-1-ol + NAD+ <=> cis-3-Chloroallyl aldehyde + NADH + H+ (R05234, EC 1.1.1.1). Catalysed by alcohol dehydrogenase: E8A73_036355; S-(hydroxymethyl)glutathione dehydrogenase / alcohol dehydrogenase: E8A73_024920; alcohol dehydrogenase, propanol-preferring: E8A73_046195.
Chloroacetic acid <=> Chloroacetaldehyde. Chloroacetaldehyde + NAD+ + H2O <=> Chloroacetic acid + NADH + H+ (R05286, EC 1.2.1.3). Catalysed by aldehyde dehydrogenase (NAD+): E8A73_027905, E8A73_030285.
cis-2-Chloro-4-carboxymethylenebut-2-en-1,4-olide <=> 2-Chloromaleylacetate. cis-2-Chloro-4-carboxymethylenebut-2-en-1,4-olide + H2O <=> 2-Chloromaleylacetate (R05511, EC 3.1.1.45). Catalysed by carboxymethylenebutenolidase: E8A73_005535, E8A73_006290, E8A73_010800, E8A73_016295, E8A73_045180, E8A73_047395.
L-Allothreonine <=> Glycine. L-Allothreonine <=> Glycine + Acetaldehyde (R06171, EC 4.1.2.48). Catalysed by threonine aldolase: ltaE.
4-Fluoromuconolactone <=> 2-Maleylacetate. 4-Fluoromuconolactone + H2O <=> 2-Maleylacetate + Hydrofluoric acid (R08121, EC 3.1.1.45). Catalysed by carboxymethylenebutenolidase: E8A73_005535, E8A73_006290, E8A73_010800, E8A73_016295, E8A73_045180, E8A73_047395.
Linamarin <=> Acetone cyanohydrin. Linamarin + H2O <=> Acetone cyanohydrin + beta-D-Glucose (R10040, EC 3.2.1.21). Catalysed by beta-glucosidase: E8A73_025150; beta-glucosidase: E8A73_047780.
L-Allothreonine <=> L-2-Amino-3-oxobutanoic acid. L-Allothreonine + NADP+ <=> L-2-Amino-3-oxobutanoic acid + NADPH + H+ (R10851, EC 1.1.1.381). Catalysed by 3-hydroxy acid dehydrogenase / malonic semialdehyde reductase: E8A73_043625.
(S)-2-Aminobutanoate <=> 2-Oxobutanoate. (S)-2-Aminobutanoate + 2-Oxoglutarate <=> 2-Oxobutanoate + L-Glutamate (R10991, EC 2.6.1.42). Catalysed by branched-chain amino acid aminotransferase: E8A73_009750, E8A73_010065.
(S)-2-Aminobutanoate <=> gamma-L-Glutamyl-L-2-aminobutyrate. ATP + L-Glutamate + (S)-2-Aminobutanoate <=> ADP + Orthophosphate + gamma-L-Glutamyl-L-2-aminobutyrate (R10993, EC 6.3.2.2). Catalysed by glutamate---cysteine ligase: E8A73_027490.
gamma-L-Glutamyl-L-2-aminobutyrate <=> Ophthalmate. ATP + gamma-L-Glutamyl-L-2-aminobutyrate + Glycine <=> ADP + Orthophosphate + Ophthalmate (R10994, EC 6.3.2.3). Catalysed by glutathione synthase: gshB.
Isomaltose <=> D-Glucose. Isomaltose + H2O <=> alpha-D-Glucose + D-Glucose (R01718, EC 3.2.1.10). Catalysed by oligo-1,6-glucosidase: E8A73_021285.
H. pylori KDO2-lipid IVA <=> Stearoyl-KDO2-lipid IVA. Octadecanoyl-[acyl-carrier protein] + H. pylori KDO2-lipid IVA <=> Stearoyl-KDO2-lipid IVA + Acyl-carrier protein (R12193, EC 2.3.1.-). Catalysed by Kdo2-lipid IVA lauroyltransferase/acyltransferase: E8A73_030660, E8A73_032100, E8A73_035875.
Daidzin <=> Daidzein. Daidzin + H2O <=> Daidzein + beta-D-Glucose (R13051, EC 3.2.1.21). Catalysed by beta-glucosidase: E8A73_025150; beta-glucosidase: E8A73_047780.
D-Cysteate <=> Pyruvate. D-Cysteate + H2O <=> Pyruvate + HSO3- + Ammonia (R13759). Catalysed by L-cysteate sulfo-lyase: E8A73_043310.
Acyl-[acyl-carrier protein] + Malonyl-[acyl-carrier protein] <=> 3-Oxoacyl-[acyl-carrier protein] + CO2 + Acyl-carrier protein (R02768, EC 2.3.1.179, 2.3.1.41). Catalysed by 3-oxoacyl-[acyl-carrier-protein] synthase I: E8A73_001200, E8A73_001215, E8A73_022940, E8A73_029290; 3-oxoacyl-[acyl-carrier-protein] synthase II: E8A73_001210, E8A73_001405, E8A73_012345, E8A73_028880, fabF.

Other genes on the map
E8A73_004370: acyl-CoA desaturase [K00507; EC 1.14.19.1]
E8A73_018235: acyl-CoA desaturase [K00507; EC 1.14.19.1]
atpB (E8A73_011160): F0F1 ATP synthase subunit A [K02108]
E8A73_017570: ATP synthase F0 subunit B [K02109]
E8A73_011155: ATP synthase F0 subunit C [K02110]
atpA (E8A73_017585): F0F1 ATP synthase subunit alpha [K02111; EC 7.1.2.2, 7.2.2.1]
atpD (E8A73_031820): F0F1 ATP synthase subunit beta [K02112; EC 7.1.2.2, 7.2.2.1]
atpH (E8A73_017580): ATP synthase F1 subunit delta [K02113]
atpC (E8A73_031815): ATP synthase F1 subunit epsilon [K02114]
atpG (E8A73_017590): ATP synthase F1 subunit gamma [K02115]
E8A73_024715: cbb3-type cytochrome c oxidase subunit I [K02274; EC 7.1.1.9]
ctaD (E8A73_042100): cytochrome c oxidase subunit I [K02274; EC 7.1.1.9]
coxB (E8A73_024710): cytochrome c oxidase subunit II [K02275; EC 7.1.1.9]
coxB (E8A73_042105): cytochrome c oxidase subunit II [K02275; EC 7.1.1.9]
E8A73_024720: cytochrome c oxidase subunit 3 [K02276; EC 7.1.1.9]
E8A73_042095: cytochrome c oxidase subunit 3 family protein [K02276; EC 7.1.1.9]
E8A73_024725: cytochrome C oxidase subunit IV family protein [K02277; EC 7.1.1.9]
E8A73_042090: cytochrome C oxidase subunit IV family protein [K02277; EC 7.1.1.9]
E8A73_005890: transpeptidase family protein [K03587; EC 3.4.16.4]
E8A73_012975: NAD(P)/FAD-dependent oxidoreductase [K03885; EC 1.6.5.9]
E8A73_039265: FAD-dependent oxidoreductase [K03885; EC 1.6.5.9]
E8A73_043920: NAD(P)/FAD-dependent oxidoreductase [K03885; EC 1.6.5.9]
E8A73_019230: Rieske 2Fe-2S domain-containing protein [K03886; EC 7.1.1.8]
E8A73_017600: PBP1A family penicillin-binding protein [K05366; EC 2.4.99.28, 3.4.16.4]
pbpC (E8A73_021455): penicillin-binding protein 1C [K05367; EC 2.4.99.28]
pbpC (E8A73_039705): penicillin-binding protein 1C [K05367; EC 2.4.99.28]
mrdA (E8A73_032060): penicillin-binding protein 2 [K05515; EC 3.4.16.4]
dacB (E8A73_018260): D-alanyl-D-alanine carboxypeptidase/D-alanyl-D-alanine-endopeptidase [K07259; EC 3.4.16.4, 3.4.21.-]
E8A73_018895: NAD(P)-dependent oxidoreductase [K28561; EC 1.-.-.-]
E8A73_021595: NAD-dependent epimerase/dehydratase family protein [K28561; EC 1.-.-.-]

Modules complete in this genome
Cysteine biosynthesis, serine => cysteine (M00021)
Shikimate pathway, phosphoenolpyruvate + erythrose-4P => chorismate (M00022)
Tryptophan biosynthesis, chorismate => tryptophan (M00023)
C10-C20 isoprenoid biosynthesis, bacteria (M00364)
C10-C20 isoprenoid biosynthesis, archaea (M00365)
Histidine biosynthesis, PRPP => histidine (M00026)
Methionine degradation (M00035)
Pyrimidine degradation, uracil => beta-alanine, thymine => 3-aminoisobutanoate (M00046)
De novo purine biosynthesis, PRPP + glutamine => IMP (M00048)
Adenine ribonucleotide biosynthesis, IMP => ADP,ATP (M00049)
Guanine ribonucleotide biosynthesis, IMP => GDP,GTP (M00050)
Pyrimidine ribonucleotide biosynthesis, UMP => UDP/UTP,CDP/CTP (M00052)
beta-Oxidation, acyl-CoA synthesis (M00086)
C1-unit interconversion, prokaryotes (M00140)
Cysteine biosynthesis, homocysteine + serine => cysteine (M00338)
Citrate cycle, first carbon oxidation, oxaloacetate => 2-oxoglutarate (M00010)
Glyoxylate cycle (M00012)
Glycolysis, core module involving three-carbon compounds (M00002)
Gluconeogenesis, oxaloacetate => fructose-6P (M00003)
Pentose phosphate pathway (Pentose phosphate cycle) (M00004)
PRPP biosynthesis, ribose-5P => PRPP (M00005)
Pentose phosphate pathway, oxidative phase, glucose-6P => ribulose-5P (M00006)
Glycolysis (Embden-Meyerhof pathway), glucose => pyruvate (M00001)
NAD biosynthesis, aspartate => quinolinate => NAD (M00115)
Glutathione biosynthesis, glutamate => glutathione (M00118)
Pentose phosphate pathway, non-oxidative phase, fructose-6P => ribose-5P (M00007)
Proline biosynthesis, glutamate => proline (M00015)
Lysine biosynthesis, succinyl-DAP pathway, aspartate => lysine (M00016)
Threonine biosynthesis, aspartate => homoserine => threonine (M00018)
Coenzyme A biosynthesis, pantothenate => CoA (M00120)
Biotin biosynthesis, pimeloyl-ACP/CoA => biotin (M00123)
C5 isoprenoid biosynthesis, mevalonate pathway (M00095)
Lycopene biosynthesis, geranylgeranyl-PP => lycopene (M00097)
Acylglycerol degradation (M00098)
Cytochrome c oxidase, prokaryotes (M00155)
UDP-Glc biosynthesis, Glc => UDP-Glc (M00549)
Glycine cleavage system (M00621)
Assimilatory nitrate reduction, nitrate => ammonia (M00531)
Trehalose biosynthesis, D-glucose-1P => trehalose (M00565)
F-type ATPase, prokaryotes and chloroplasts (M00157)
Fatty acid biosynthesis, initiation (M00082)
Fatty acid biosynthesis, elongation (M00083)
CAM (Crassulacean acid metabolism), dark (M00168)
Pyruvate oxidation, pyruvate => acetyl-CoA (M00307)
Phosphatidylethanolamine (PE) biosynthesis, PA => PS => PE (M00093)
Arginine biosynthesis, ornithine => arginine (M00844)
Glycogen biosynthesis, glucose-1P => glycogen/starch (M00854)
Lipoic acid biosynthesis, plants and bacteria, octanoyl-ACP => dihydrolipoyl-E2/H (M00881)
Proline degradation, proline => glutamate (M00970)
Proline metabolism (M00972)
UDP-GlcNAc biosynthesis, prokaryotes, Fru-6P => UDP-GlcNAc (M00909)
Thiamine salvage pathway, HMP/HET => TMP (M00899)
UDP-MurNAc biosynthesis, Fru-6P => UDP-MurNAc (M00995)
GDP-L-Fuc biosynthesis, GDP-Man => GDP-L-Fuc (M01016)
UDP-GlcA/GalA biosynthesis, UDP-Glc => UDP-GlcA => UDP-GalA (M00999)
Ornithine-ammonia cycle (M00978)
UDP-Galf biosynthesis, UDP-Glc => UDP-Galf (M01004)
Zeaxanthin biosynthesis, lycopene => beta-carotene => zeaxanthin (M01045)
GDP-Man biosynthesis, Fru-6P => GDP-Man (M01000)

Related pathways
Glycolysis / Gluconeogenesis; Citrate cycle (TCA cycle); Pentose phosphate pathway; Pentose and glucuronate interconversions; Fructose and mannose metabolism; Galactose metabolism; Ascorbate and aldarate metabolism; Fatty acid biosynthesis; Fatty acid degradation; Steroid biosynthesis; Secondary bile acid biosynthesis; Ubiquinone and other terpenoid-quinone biosynthesis; Oxidative phosphorylation; Arginine biosynthesis; Purine metabolism; Pyrimidine metabolism; Alanine, aspartate and glutamate metabolism; Glycine, serine and threonine metabolism; Monobactam biosynthesis; Cysteine and methionine metabolism; Valine, leucine and isoleucine degradation; Valine, leucine and isoleucine biosynthesis; Lysine biosynthesis; Lysine degradation; Penicillin and cephalosporin biosynthesis; Arginine and proline metabolism; Carbapenem biosynthesis; Histidine metabolism; Tyrosine metabolism; Phenylalanine metabolism; Chlorocyclohexane and chlorobenzene degradation; Benzoate degradation; Fluorobenzoate degradation; Tryptophan metabolism; Phenylalanine, tyrosine and tryptophan biosynthesis; Novobiocin biosynthesis; beta-Alanine metabolism; Taurine and hypotaurine metabolism; Selenocompound metabolism; Cyanoamino acid metabolism; D-Amino acid metabolism; Glutathione metabolism; Starch and sucrose metabolism; Other glycan degradation; Amino sugar and nucleotide sugar metabolism; Streptomycin biosynthesis; Polyketide sugar unit biosynthesis; Acarbose and validamycin biosynthesis; Lipopolysaccharide biosynthesis; O-Antigen nucleotide sugar biosynthesis; O-Antigen repeat unit biosynthesis; Exopolysaccharide biosynthesis; Peptidoglycan biosynthesis; Teichoic acid biosynthesis; Glycerolipid metabolism; Inositol phosphate metabolism; Glycerophospholipid metabolism; Ether lipid metabolism; alpha-Linolenic acid metabolism; Sphingolipid metabolism; Pyruvate metabolism; Toluene degradation; Chloroalkane and chloroalkene degradation; Naphthalene degradation; Aminobenzoate degradation; Glyoxylate and dicarboxylate metabolism; Nitrotoluene degradation; Propanoate metabolism; Styrene degradation; Butanoate metabolism; C5-Branched dibasic acid metabolism; One carbon pool by folate; Methane metabolism; Carbon fixation by Calvin cycle; Other carbon fixation pathways; Thiamine metabolism; Riboflavin metabolism; Vitamin B6 metabolism; Nicotinate and nicotinamide metabolism; Pantothenate and CoA biosynthesis; Biotin metabolism; Lipoic acid metabolism; Folate biosynthesis; Porphyrin metabolism; Terpenoid backbone biosynthesis; Limonene degradation; Carotenoid biosynthesis; Pinene, camphor and geraniol degradation; Sesquiterpenoid and triterpenoid biosynthesis; Nitrogen metabolism; Sulfur metabolism; Caprolactam degradation; Degradation of flavonoids; Biosynthesis of various antibiotics; Biosynthesis of various plant secondary metabolites; Biosynthesis of unsaturated fatty acids; Biosynthesis of siderophore group nonribosomal peptides; Biosynthesis of vancomycin group antibiotics; Biosynthesis of enediyne antibiotics
